Path2Models BMID000000141566: Atrazine degradation
Organism: Mycobacterium tuberculosis RGTB327
1 reaction and 3 genes.
The model assigns no subsystems; reactions are grouped by the KEGG pathway of their KEGG reaction, so a group may be only a fragment of its pathway. Arrows are two-way because the pipeline did not curate directions.

1. Urea amidohydrolase (MNXR5297_i), EC 3.5.1.5
   2 H(+) + urea + H2O <=> CO(2) + 2 NH4(+)  (intracellular)
   Genes: MRGA327_11430 or MRGA327_11435 or MRGA327_11440

Genes: MRGA327_11430, MRGA327_11435, MRGA327_11440